De Novo Triacylglycerol Biosynthesis TG(14:0/20:2(11Z,14Z)/22:5(7Z,10Z,13Z,16Z,19Z)) (SMP0064228, PW065238)

Organism: Mus musculus
Category: Metabolic
Propagated by homology from PW033364

Steps
1. NADH + Dihydroxyacetone phosphate + Hydrogen Ion => NAD + Glycerol 3-phosphate; catalysed by Glycerol-3-phosphate dehydrogenase [NAD(+)], cytoplasmic (Gpd1)
2. Tetradecanoyl-CoA + Glycerol 3-phosphate => Coenzyme A + LPA(14:0/0:0); catalysed by Glycerol-3-phosphate acyltransferase 1, mitochondrial (Gpam)
3. Transport: LPA(14:0/0:0) [Mitochondrial Outer Membrane] => LPA(14:0/0:0) [Endoplasmic Reticulum Membrane]
4. LPA(14:0/0:0) + Eicosadienoyl-CoA => Coenzyme A + PA(14:0/20:2(11Z,14Z)); catalysed by 1-acyl-sn-glycerol-3-phosphate acyltransferase beta (Agpat2)
5. Water + PA(14:0/20:2(11Z,14Z)) => DG(14:0/20:2(11Z,14Z)/0:0) + Phosphate; catalysed by Phosphatidate phosphatase LPIN1 (Lpin1)
6. Clupanodonoyl-CoA + DG(14:0/20:2(11Z,14Z)/0:0) => Coenzyme A + TG(14:0/20:2(11Z,14Z)/22:5(7Z,10Z,13Z,16Z,19Z)); catalysed by Diacylglycerol O-acyltransferase 1 (Dgat1)

Linked pathways
Glycolysis via Dihydroxyacetone phosphate

Proteins
Diacylglycerol O-acyltransferase 1 (Dgat1, Q9Z2A7); Glycerol-3-phosphate acyltransferase 1, mitochondrial (Gpam, Q61586); Phosphatidate phosphatase LPIN1 (Lpin1, Q91ZP3); 1-acyl-sn-glycerol-3-phosphate acyltransferase beta (Agpat2, Q8K3K7); Glycerol-3-phosphate dehydrogenase [NAD(+)], cytoplasmic (Gpd1, P13707)

Metabolites
Clupanodonoyl-CoA; Coenzyme A; DG(14:0/20:2(11Z,14Z)/0:0); Dihydroxyacetone phosphate; Eicosadienoyl-CoA; Glycerol 3-phosphate; Hydrogen Ion; LPA(14:0/0:0); NAD; NADH; PA(14:0/20:2(11Z,14Z)); Phosphate; TG(14:0/20:2(11Z,14Z)/22:5(7Z,10Z,13Z,16Z,19Z)); Tetradecanoyl-CoA; Water

Description
A triglyceride (TG, triacylglycerol, TAG, or triacylglyceride) is an ester derived from glycerol and three fatty acids. Triglycerides are the main constituents of body fat in humans and other animals, as well as vegetable fat. They are also present in the blood to enable the bidirectional transference of adipose fat and blood glucose from the liver, and are a major component of human skin oils (Wikipedia). De novo biosynthesis of triglycerides is also known as the phosphatidic acid pathway, and it is mainly associated with the liver and adipose tissue. All membrane-localized enzymes are coloured dark green in the image. First, dihydroxyacetone phosphate (or glycerone phosphate) from glycolysis is used by the cytosolic enzyme glycerol-3-phosphate dehydrogenase [NAD(+)] to synthesize sn-glycerol 3-phosphate. Second, the mitochondrial outer membrane enzyme glycerol-3-phosphate acyltransferase esterifies an acyl-group to the sn-1 position of sn-glycerol 3-phosphate to form 1-acyl-sn-glycerol 3-phosphate (lysophosphatidic acid or LPA). The next three steps are localized to the endoplasmic reticulum membrane. The enzyme 1-acyl-sn-glycerol-3-phosphate acyltransferase converts LPA into phosphatidic acid (1,2-diacyl-sn-glycerol 3-phosphate) by esterifying an acyl-group to the sn-2 position of the glycerol backbone. Next, magnesium-dependent phosphatidate phosphatase catalyzes the conversion of phosphatidic acid into diacylglycerol. Last, the enzyme diacylglycerol O-acyltransferase synthesizes triacylglycerol from diacylglycerol and a fatty acyl-CoA.

References
PMID 8944226